Peptidoglycan biosynthesis in Gardnerella vaginalis
Subsystem of 2702.269 (emmamglass/Gardnerella_Pangenome), a genome-scale metabolic model of Gardnerella vaginalis. It holds 8 reactions and 12 genes.
The model file names no subsystems; reactions are grouped by the subsystem or pathway that their identifiers have in BiGG, VMH, KEGG or MetaCyc, so a group may be only a fragment of its pathway.
The model names genes by KEGG entries, such as gvg:HMPREF0421_20139. These are probably homologs, not this organism's own genes.

1. [Poly-N-Acetyl-D-Glucosaminyl-(1->4)-(N-Acetyl-D-Muramoylpentapeptide)]-Diphosphoundecaprenol:[N-Acetyl-D-Glucosaminyl-(1->4)-N-Acetyl-D-Muramoylpentapeptide]-Diphosphoundecaprenol Polysaccharidetransferase (rxn06718_c), EC 2.4.1.129
   Bactoprenyl diphosphate -> Undecaprenyl-diphospho-N-acetylmuramoyl--N-acetylglucosamine-L-ala-D-glu-meso-2-6-diaminopimeloyl-D-ala-D-ala  (cytosol)
   Genes: gvg:HMPREF0421_20139 or prr:AT705_15850 or asol:BEN76_03690 or ccl:Clocl_3308 or cpy:Cphy_1337

2. Udp-N-Acetyl-D-Glucosamine:Undecaprenyl-Diphospho-N-Acetylmuramoyl-L-Alanyl-Gamma-D-Glutamyl-Meso-2,6-Diaminopimeloyl-D-Alanyl-D-Alanine 4-Beta-N-Acetylglucosaminlytransferase (rxn03408_c), EC 2.4.1.227
   Undecaprenyl-diphospho-N-acetylmuramoyl-L-alanyl-D-glutamyl-meso-2-6-diaminopimeloyl-D-alanyl-D-alanine + UDP-N-acetylglucosamine <-> UDP + Undecaprenyl-diphospho-N-acetylmuramoyl--N-acetylglucosamine-L-ala-D-glu-meso-2-6-diaminopimeloyl-D-ala-D-ala  (cytosol)
   Genes: lxy:O159_16300 or gvg:HMPREF0421_20474

3. Udp-N-Acetylmuramoyl-L-Alanyl-D-Glutamyl-L-Lysine:Alanyl-D-Alanine Ligase (Adp-Forming) (rxn03140_c), EC 6.3.2.10
   UDP-N-acetylmuramoyl-L-alanyl-D-glutamyl-L-lysine + ATP + Ala-Ala <-> UDP-N-acetylmuramoyl-L-alanyl-D-glutamyl-L-lysyl-D-alanyl-D-alanine + ADP + Phosphate + H+  (cytosol)
   Genes: gvg:HMPREF0421_20470 or slac:SKTS_14590

4. Undecaprenyl-diphosphate phosphohydrolase (rxn03901_c), EC 3.6.1.27
   Bactoprenyl diphosphate + H2O -> Phosphate + 2 H+ + Undecaprenylphosphate  (cytosol)
   Genes: lje:BUE77_02575

5. Udpmurac(Oyl-L-Ala-D-Gamma-Glu-L-Lys-D-Ala-D-Ala):Undecaprenyl-Phosphate Phospho-N-Acetylmuramoyl-Pentapeptide-Transferase (rxn03903_c), EC 2.7.8.13
   UDPMurAc(oyl-L-Ala-D-gamma-Glu-L-Lys-D-Ala-D-Ala) + Undecaprenylphosphate <-> MurAc(oyl-L-Ala-D-gamma-Glu-L-Lys-D-Ala-D-Ala)-diphospho- undecaprenol + UMP  (cytosol)
   Genes: gvg:HMPREF0421_20471

6. Udp-N-Acetylmuramoyl-L-Alanyl-Gamma-D-Glutamyl-Meso-2,6-Diaminopimeloyl-D-Alanyl-D-Alanine:Undecaprenyl-Phosphate Phospho-N-Acetylmuramoyl-Pentapeptide-Transferase (rxn03904_c), EC 2.7.8.13
   Undecaprenylphosphate + UDP-N-acetylmuramoyl-L-alanyl-D-glutamyl-6-carboxy-L-lysyl-D-alanyl- D-alanine <-> UMP + Undecaprenyl-diphospho-N-acetylmuramoyl-L-alanyl-D-glutamyl-meso-2-6-diaminopimeloyl-D-alanyl-D-alanine  (cytosol)
   Genes: gvg:HMPREF0421_20471

7. Udp-N-Acetyl-D-Glucosamine:N-Acetyl-Alpha-D-Muramyl(Oyl-L-Ala-Gamma-D-Glu-L-Lys-D-Ala-D-Ala)-Diphosphoundecaprenol 4-Beta-N-Acetylglucosaminlytransferase (rxn03933_c), EC 2.4.1.227
   MurAc(oyl-L-Ala-D-gamma-Glu-L-Lys-D-Ala-D-Ala)-diphospho- undecaprenol + UDP-N-acetylglucosamine <-> UDP + Undecaprenyl-diphospho-N-acetylmuramoyl-(N-acetylglucosamine)-L-alanyl-gamma-D-glutamyl-L-lysyl-D-alanyl-D-alanine  (cytosol)
   Genes: lxy:O159_16300 or gvg:HMPREF0421_20474

8. L-alanyl-tRNA:undecaprenyl-diphospho-N-acetylmuramoyl-(N-acetylglucosamine)-L-alanyl-gamma-D-glutamyl-L-lysyl-D-alanyl-D-alanine N6-alanyltransferase (rxn13996_c), EC 2.3.2.10
   Undecaprenyl-diphospho-N-acetylmuramoyl-(N-acetylglucosamine)-L-alanyl-gamma-D-glutamyl-L-lysyl-D-alanyl-D-alanine + L-Alanyl-tRNA <-> Undecaprenyl-diphospho-N-acetylmuramoyl-(N-acetylglucosamine)-L-alanyl-gamma-D-glutamyl-L-lysyl-(L-alanyl)-D-alanyl-D-alanine + tRNA(Ala) + H+  (cytosol)
   Genes: gvg:HMPREF0421_20446